blankName (saracardoso/Metabolic_Models): Glycosylphosphatidylinositol (GPI)-anchor biosynthesis
Organism: Homo sapiens
29 reactions and 25 genes.

- PI pool + UDP-N-acetylglucosamine -> H+ + N-acetyl-D-glucosaminylphosphatidylinositol + UDP in the cytosol. MAR08379 (EC 2.4.1.198), encoded by (PIGQ and PIGH and PIGC and PIGA) or HERC3 or PYURF or PIGP or PIGY.
- H2O + N-acetyl-D-glucosaminylphosphatidylinositol -> 6-(alpha-D-glucosaminyl)-1-phosphatidyl-1D-myo-inositol + acetate in the cytosol. MAR08380 (EC 3.5.1.89), encoded by PIGL.
- 6-(alpha-D-glucosaminyl)-1-phosphatidyl-1D-myo-inositol + palmitoyl-CoA -> CoA + glucosaminyl-acylphosphatidylinositol in the cytosol. MAR08381 (EC 2.3.-.-), encoded by PIGW.
- PI pool + UDP-N-acetylglucosamine -> H+ + N-acetyl-D-glucosaminylphosphatidylinositol + UDP in the endoplasmic reticulum. MAR07185 (EC 2.4.1.198), encoded by (PIGQ and PIGH and PIGC and PIGA) or HERC3 or PYURF or PIGP or PIGY. Closed in the default model.
- H2O + N-acetyl-D-glucosaminylphosphatidylinositol -> 6-(alpha-D-glucosaminyl)-1-phosphatidyl-1D-myo-inositol + acetate in the endoplasmic reticulum. MAR07186 (EC 3.5.1.89), encoded by PIGL. Closed in the default model.
- 6-(alpha-D-glucosaminyl)-1-phosphatidyl-1D-myo-inositol + palmitoyl-CoA -> CoA + glucosaminyl-acylphosphatidylinositol in the endoplasmic reticulum. MAR07187 (EC 2.3.-.-), encoded by PIGW. Closed in the default model.
- dolichyl-phosphate-D-mannose + glucosaminyl-acylphosphatidylinositol -> dolichyl-phosphate + H+ + mgacpail heparan sulfate in the endoplasmic reticulum. MAR08383 (EC 2.4.1.-), encoded by PIGM and PIGX.
- dolichyl-phosphate-D-mannose + mgacpail heparan sulfate -> dolichyl-phosphate + H+ + m2gacpail heparan sulfate in the endoplasmic reticulum. MAR08384 (EC 2.4.1.-), encoded by PIGV.
- dolichyl-phosphate-D-mannose + m2gacpail heparan sulfate -> dolichyl-phosphate + H+ + m3gacpail heparan sulfate in the endoplasmic reticulum. MAR08385 (EC 2.4.1.-), encoded by PIGB.
- m3gacpail heparan sulfate + PE-LD pool -> 1,2-diacylglycerol-LD-PE pool + em3gacpail heparan sulfate in the endoplasmic reticulum. MAR08393, encoded by PIGF or PIGO or PIGG.
- em3gacpail heparan sulfate + PE-LD pool -> 1,2-diacylglycerol-LD-PE pool + emem2gacpail heparan sulfate in the endoplasmic reticulum. MAR08395, encoded by PIGF or PIGG.
- emem2gacpail heparan sulfate + PE-LD pool -> 1,2-diacylglycerol-LD-PE pool + gpi heparan sulfate in the endoplasmic reticulum. MAR08399 (EC 2.7.-.-), encoded by PIGN.
- glycophosphatidylinositol-(GPI)-anchored-protein-precursor + gpi heparan sulfate -> gpi_prot heparan sulfate + gpi_sig in the endoplasmic reticulum. MAR08404, encoded by PIGS and PIGU and PIGT and PIGK and GPAA1.
- gpi_prot heparan sulfate + H2O -> dgpi_prot heparan sulfate + H+ + palmitate in the endoplasmic reticulum. MAR08405 (EC 3.1.-.-), encoded by PGAP1.
- em3gacpail heparan sulfate + PE-LD pool -> 1,2-diacylglycerol-LD-PE pool + em2emgacpail heparan sulfate in the endoplasmic reticulum. MAR08397 (EC 2.7.-.-), encoded by PIGN.
- dolichyl-phosphate-D-mannose + em2emgacpail heparan sulfate -> dolichyl-phosphate + H+ + mem2emgacpail heparan sulfate in the endoplasmic reticulum. MAR08390 (EC 2.4.1.-), encoded by PIGZ. Closed in the default model.
- glycophosphatidylinositol-(GPI)-anchored-protein-precursor + mem2emgacpail heparan sulfate -> gpi_sig + mem2emgacpail_prot heparan sulfate in the endoplasmic reticulum. MAR08407, encoded by PIGS and PIGU and PIGT and PIGK and GPAA1.
- em2emgacpail heparan sulfate + PE-LD pool -> 1,2-diacylglycerol-LD-PE pool + gpi heparan sulfate in the endoplasmic reticulum. MAR08398, encoded by PIGF or PIGG. Closed in the default model.
- em2emgacpail heparan sulfate + glycophosphatidylinositol-(GPI)-anchored-protein-precursor -> em2emgacpail_prot heparan sulfate + gpi_sig in the endoplasmic reticulum. MAR08402, encoded by PIGS and PIGU and PIGT and PIGK and GPAA1.
- em2emgacpail_prot heparan sulfate + H2O -> dem2emgacpail_prot heparan sulfate + H+ + palmitate in the endoplasmic reticulum. MAR08403 (EC 3.1.-.-), encoded by PGAP1.
- m3gacpail heparan sulfate + PE-LD pool -> 1,2-diacylglycerol-LD-PE pool + m2emgacpail heparan sulfate in the endoplasmic reticulum. MAR08394 (EC 2.7.-.-), encoded by PIGN. Closed in the default model.
- dolichyl-phosphate-D-mannose + m2emgacpail heparan sulfate -> dolichyl-phosphate + H+ + m3emgacpail heparan sulfate in the endoplasmic reticulum. MAR08389 (EC 2.4.1.-), encoded by PIGZ.
- m3emgacpail heparan sulfate + PE-LD pool -> 1,2-diacylglycerol-LD-PE pool + mem2emgacpail heparan sulfate in the endoplasmic reticulum. MAR08401, encoded by PIGF or PIGO or PIGG.
- m2emgacpail heparan sulfate + PE-LD pool -> 1,2-diacylglycerol-LD-PE pool + em2emgacpail heparan sulfate in the endoplasmic reticulum. MAR08396, encoded by PIGF or PIGO or PIGG. Closed in the default model.
- glycophosphatidylinositol-(GPI)-anchored-protein-precursor + m3gacpail heparan sulfate -> gpi_sig + m3gacpail_prot heparan sulfate in the endoplasmic reticulum. MAR08406, encoded by PIGS and PIGU and PIGT and PIGK and GPAA1.
- m2gacpail heparan sulfate + PE-LD pool -> 1,2-diacylglycerol-LD-PE pool + memgacpail heparan sulfate in the endoplasmic reticulum. MAR08392 (EC 2.7.-.-), encoded by PIGN.
- dolichyl-phosphate-D-mannose + memgacpail heparan sulfate -> dolichyl-phosphate + H+ + m2emgacpail heparan sulfate in the endoplasmic reticulum. MAR08388 (EC 2.4.1.-), encoded by PIGB.
- mgacpail heparan sulfate + PE-LD pool -> 1,2-diacylglycerol-LD-PE pool + emgacpail heparan sulfate in the endoplasmic reticulum. MAR08391 (EC 2.7.-.-), encoded by PIGN. Closed in the default model.
- dolichyl-phosphate-D-mannose + emgacpail heparan sulfate -> dolichyl-phosphate + H+ + memgacpail heparan sulfate in the endoplasmic reticulum. MAR08387 (EC 2.4.1.-), encoded by PIGV. Closed in the default model.

Genes: PIGQ, PIGH, PIGC, PIGA, HERC3, PYURF, PIGP, PIGY, PIGL, PIGW, PIGM, PIGX, PIGV, PIGB, PIGZ, PIGN, PIGF, PIGO, PIGG, PIGS, PIGU, PIGT, PIGK, GPAA1, PGAP1